Pathway: Microbial metabolism in diverse environments - Francisella sp. LA112445
KEGG pathway frl01120
Organism: Francisella sp. LA112445 (Prokaryotes > Bacteria > other Gammaproteobacteria > Francisella)
Genes are placed on KEGG's reference pathway by orthology. The organism may not use every step.
Class: Pathway map

Pentose phosphate pathway, non-oxidative phase, fructose-6P => ribose-5P (module M00007, complete in this genome):
Step 1: D-Fructose 6-phosphate + D-Glyceraldehyde 3-phosphate <=> D-Erythrose 4-phosphate + D-Xylulose 5-phosphate (R01067, EC 2.2.1.1). Catalysed by transketolase: tkt (FIP56_07445).
Step 2: D-Erythrose 4-phosphate + D-Fructose 6-phosphate <=> Sedoheptulose 7-phosphate + D-Glyceraldehyde 3-phosphate. Sedoheptulose 7-phosphate + D-Glyceraldehyde 3-phosphate <=> D-Erythrose 4-phosphate + D-Fructose 6-phosphate (R08575, EC 2.2.1.2). Catalysed by transaldolase: tal (FIP56_06185).
Step 3: Sedoheptulose 7-phosphate + D-Glyceraldehyde 3-phosphate <=> D-Ribose 5-phosphate + D-Xylulose 5-phosphate (R01641, EC 2.2.1.1). Catalysed by transketolase: tkt.
Step 4: D-Xylulose 5-phosphate <=> D-Ribulose 5-phosphate. D-Ribulose 5-phosphate <=> D-Xylulose 5-phosphate (R01529, EC 5.1.3.1). Catalysed by ribulose-phosphate 3-epimerase: rpe (FIP56_07015).
Step 5: D-Ribulose 5-phosphate <=> D-Ribose 5-phosphate. D-Ribose 5-phosphate <=> D-Ribulose 5-phosphate (R01056, EC 5.3.1.6). Catalysed by ribose 5-phosphate isomerase A: rpiA (FIP56_06850).

Phosphate acetyltransferase-acetate kinase pathway, acetyl-CoA => acetate (module M00579, complete in this genome):
Step 1: Acetyl-CoA <=> Acetyl phosphate. Acetyl-CoA + Orthophosphate <=> CoA + Acetyl phosphate (R00230, EC 2.3.1.8). Catalysed by phosphate acetyltransferase: FIP56_00580.
Step 2: Acetyl phosphate <=> Acetate. ATP + Acetate <=> ADP + Acetyl phosphate (R00315, EC 2.7.2.1). Catalysed by acetate kinase: FIP56_00575.

CAM (Crassulacean acid metabolism), dark (module M00168, complete in this genome):
Step 1: Phosphoenolpyruvate + CO2 <=> Oxaloacetate. Orthophosphate + Oxaloacetate <=> H2O + Phosphoenolpyruvate + CO2 (R00345, EC 4.1.1.31). Catalysed by phosphoenolpyruvate carboxylase: FIP56_01075.
Step 2: Oxaloacetate <=> (S)-Malate. (S)-Malate + NAD+ <=> Oxaloacetate + NADH + H+ (R00342, EC 1.1.1.37). Catalysed by malate dehydrogenase: mdh (FIP56_05065).

Reductive pentose phosphate cycle (Calvin cycle) (module M00165, partly present):
Step 1: CO2 + D-Ribulose 1,5-bisphosphate <=> 3-Phospho-D-glycerate. Reaction R00024. No gene is listed for this step.
Step 2: 3-Phospho-D-glycerate <=> 3-Phospho-D-glyceroyl phosphate. ATP + 3-Phospho-D-glycerate <=> ADP + 3-Phospho-D-glyceroyl phosphate (R01512, EC 2.7.2.3). Catalysed by phosphoglycerate kinase: FIP56_07435.
Step 3: 3-Phospho-D-glyceroyl phosphate <=> D-Glyceraldehyde 3-phosphate. D-Glyceraldehyde 3-phosphate + Orthophosphate + NAD+ <=> 3-Phospho-D-glyceroyl phosphate + NADH + H+ (R01061, EC 1.2.1.12). Catalysed by glyceraldehyde 3-phosphate dehydrogenase (phosphorylating): gap (FIP56_07440).
Step 4: D-Glyceraldehyde 3-phosphate <=> Glycerone phosphate (R01015, EC 5.3.1.1). Catalysed by triosephosphate isomerase (TIM): FIP56_09295.
Step 5: D-Glyceraldehyde 3-phosphate + Glycerone phosphate <=> D-Fructose 1,6-bisphosphate. D-Fructose 1,6-bisphosphate <=> Glycerone phosphate + D-Glyceraldehyde 3-phosphate (R01068, EC 4.1.2.13). Catalysed by fructose-bisphosphate aldolase, class II: FIP56_07425.
Step 6: D-Fructose 1,6-bisphosphate <=> D-Fructose 6-phosphate. D-Fructose 1,6-bisphosphate + H2O <=> D-Fructose 6-phosphate + Orthophosphate (R00762, EC 3.1.3.11). Catalysed by fructose-1,6-bisphosphatase II: glpX (FIP56_01590).
Step 7: D-Fructose 6-phosphate + D-Glyceraldehyde 3-phosphate <=> D-Erythrose 4-phosphate + D-Xylulose 5-phosphate. Reaction R01067 (tkt), as in step 1 of module M00007.
Step 8: D-Erythrose 4-phosphate + Glycerone phosphate <=> Sedoheptulose 1,7-bisphosphate. Sedoheptulose 1,7-bisphosphate <=> Glycerone phosphate + D-Erythrose 4-phosphate (R01829, EC 4.1.2.13). Catalysed by fructose-bisphosphate aldolase, class II: FIP56_07425.
Step 9: From the product of step 7: D-Erythrose 4-phosphate + D-Fructose 6-phosphate <=> Sedoheptulose 7-phosphate + D-Glyceraldehyde 3-phosphate. Reaction R08575 (tal), as in step 2 of module M00007.
Step 10: From the product of step 8: Sedoheptulose 1,7-bisphosphate <=> Sedoheptulose 7-phosphate. Reaction R01845. No gene is listed for this step.
Step 11: Sedoheptulose 7-phosphate + D-Glyceraldehyde 3-phosphate <=> D-Ribose 5-phosphate + D-Xylulose 5-phosphate. Reaction R01641 (tkt), as in step 3 of module M00007.
Step 12: D-Ribose 5-phosphate <=> D-Ribulose 5-phosphate. Reaction R01056 (rpiA), as in step 5 of module M00007.
Step 13: From the product of step 11: D-Xylulose 5-phosphate <=> D-Ribulose 5-phosphate. Reaction R01529 (rpe), as in step 4 of module M00007.
Step 14: D-Ribulose 5-phosphate <=> D-Ribulose 1,5-bisphosphate. Reaction R01523. No gene is listed for this step.

Reductive citrate cycle (Arnon-Buchanan cycle) (module M00173, partly present):
Step 1: Acetyl-CoA <=> Pyruvate. Reaction R01196 or R10866. No gene is listed for this step.
Step 2: Pyruvate <=> Phosphoenolpyruvate. ATP + Pyruvate + Orthophosphate <=> AMP + Phosphoenolpyruvate + Diphosphate (R00206, EC 2.7.9.1). Catalysed by pyruvate, orthophosphate dikinase: FIP56_00225.
Step 3: Phosphoenolpyruvate <=> Oxaloacetate. Reaction R00345 (FIP56_01075), as in step 1 of module M00168.
Step 4: Oxaloacetate <=> (S)-Malate. Reaction R00342 (mdh), as in step 2 of module M00168.
Step 5: (S)-Malate <=> Fumarate. (S)-Malate <=> Fumarate + H2O (R01082, EC 4.2.1.2). Catalysed by fumarate hydratase, class I: FIP56_01770; fumarate hydratase, class II: fumC (FIP56_00385).
Step 6: Fumarate <=> Succinate. Quinone + Succinate <=> Hydroquinone + Fumarate (R02164, EC 1.3.5.1). Catalysed by succinate dehydrogenase flavoprotein subunit: sdhA (FIP56_09325); succinate dehydrogenase iron-sulfur subunit: FIP56_09320; succinate dehydrogenase cytochrome b subunit: sdhC (FIP56_09335); succinate dehydrogenase membrane anchor subunit: sdhD (FIP56_09330).
Step 7: Succinate <=> Succinyl-CoA. ATP + Succinate + CoA <=> ADP + Orthophosphate + Succinyl-CoA (R00405, EC 6.2.1.5). Catalysed by succinyl-CoA synthetase alpha subunit: sucD (FIP56_03385); succinyl-CoA synthetase beta subunit: sucC (FIP56_03390).
Step 8: Succinyl-CoA <=> 2-Oxoglutarate. Reaction R01197. No gene is listed for this step.
Step 9: 2-Oxoglutarate <=> Isocitrate. Isocitrate + NADP+ <=> 2-Oxoglutarate + CO2 + NADPH + H+ (R00267, EC 1.1.1.42). Catalysed by isocitrate dehydrogenase: FIP56_02690.
Step 10: Isocitrate <=> cis-Aconitate. Isocitrate <=> cis-Aconitate + H2O (R01900, EC 4.2.1.3). Catalysed by aconitate hydratase A / 2-methylisocitrate dehydratase: acnA (FIP56_09250).
Step 11: cis-Aconitate <=> Citrate. Citrate <=> cis-Aconitate + H2O (R01325, EC 4.2.1.3). Catalysed by aconitate hydratase A / 2-methylisocitrate dehydratase: acnA.
Step 12: Citrate <=> (3S)-Citryl-CoA. Reaction R01322. No gene is listed for this step.
Step 13: (3S)-Citryl-CoA <=> Oxaloacetate + Acetyl-CoA. Reaction R00354. No gene is listed for this step.

Pentose phosphate pathway (Pentose phosphate cycle) (module M00004, partly present):
Step 1: beta-D-Glucose 6-phosphate <=> D-Glucono-1,5-lactone 6-phosphate. Reaction R02736 or R10907. No gene is listed for this step.
Step 2: D-Glucono-1,5-lactone 6-phosphate <=> 6-Phospho-D-gluconate. Reaction R02035. No gene is listed for this step.
Step 3: 6-Phospho-D-gluconate <=> D-Ribulose 5-phosphate. Reaction R01528 or R10221. No gene is listed for this step.
Step 4: D-Ribulose 5-phosphate <=> D-Xylulose 5-phosphate. Reaction R01529 (rpe), as in step 4 of module M00007.
Step 5: From the product of step 3: D-Ribulose 5-phosphate <=> D-Ribose 5-phosphate. Reaction R01056 (rpiA), as in step 5 of module M00007.
Step 6: D-Ribose 5-phosphate + D-Xylulose 5-phosphate <=> Sedoheptulose 7-phosphate + D-Glyceraldehyde 3-phosphate. Reaction R01641 (tkt), as in step 3 of module M00007.
Step 7: Sedoheptulose 7-phosphate + D-Glyceraldehyde 3-phosphate <=> D-Erythrose 4-phosphate + D-Fructose 6-phosphate. Reaction R08575 (tal), as in step 2 of module M00007.
Step 8: D-Erythrose 4-phosphate + D-Xylulose 5-phosphate <=> D-Fructose 6-phosphate + D-Glyceraldehyde 3-phosphate. Reaction R01067 (tkt), as in step 1 of module M00007.
Step 9: D-Fructose 6-phosphate <=> alpha-D-Glucose 6-phosphate. alpha-D-Glucose 6-phosphate <=> D-Fructose 6-phosphate (R13199, EC 5.3.1.9). Catalysed by glucose-6-phosphate isomerase: FIP56_05880.
Step 10: alpha-D-Glucose 6-phosphate <=> beta-D-Glucose 6-phosphate (R02739, EC 5.3.1.9). Catalysed by glucose-6-phosphate isomerase: FIP56_05880.

Semi-phosphorylative Entner-Doudoroff pathway, gluconate => glycerate-3P (module M00308, partly present):
Step 1: D-Gluconic acid <=> 2-Dehydro-3-deoxy-D-gluconate. Reaction R01538. No gene is listed for this step.
Step 2: 2-Dehydro-3-deoxy-D-gluconate <=> 2-Dehydro-3-deoxy-6-phospho-D-gluconate. ATP + 2-Dehydro-3-deoxy-D-gluconate <=> ADP + 2-Dehydro-3-deoxy-6-phospho-D-gluconate (R01541, EC 2.7.1.45). Catalysed by 2-dehydro-3-deoxygluconokinase: FIP56_05750.
Step 3: 2-Dehydro-3-deoxy-6-phospho-D-gluconate <=> D-Glyceraldehyde 3-phosphate + Pyruvate (R05605, EC 4.1.2.14). Catalysed by 2-dehydro-3-deoxyphosphogluconate aldolase / (4S)-4-hydroxy-2-oxoglutarate aldolase: eda (FIP56_05755).
Step 4: D-Glyceraldehyde 3-phosphate <=> 3-Phospho-D-glyceroyl phosphate. Reaction R01061 (gap), as in step 3 of module M00165.
Step 5: 3-Phospho-D-glyceroyl phosphate <=> 3-Phospho-D-glycerate. Reaction R01512 (FIP56_07435), as in step 2 of module M00165.

Ectoine biosynthesis, aspartate => ectoine (module M00033, partly present):
Step 1: L-Aspartate <=> 4-Phospho-L-aspartate. ATP + L-Aspartate <=> ADP + 4-Phospho-L-aspartate (R00480, EC 2.7.2.4). Catalysed by aspartate kinase: lysC (FIP56_01555), FIP56_09555; bifunctional aspartokinase / homoserine dehydrogenase 1: thrA (FIP56_08120).
Step 2: 4-Phospho-L-aspartate <=> L-Aspartate 4-semialdehyde. L-Aspartate 4-semialdehyde + Orthophosphate + NADP+ <=> 4-Phospho-L-aspartate + NADPH + H+ (R02291, EC 1.2.1.11). Catalysed by aspartate-semialdehyde dehydrogenase: asd (FIP56_08125).
Step 3: L-Aspartate 4-semialdehyde <=> L-2,4-Diaminobutanoate. L-Glutamate + L-Aspartate 4-semialdehyde <=> 2-Oxoglutarate + L-2,4-Diaminobutanoate (R06977, EC 2.6.1.76). Catalysed by diaminobutyrate-2-oxoglutarate transaminase: FIP56_09560.
Step 4: L-2,4-Diaminobutanoate <=> N(gamma)-Acetyldiaminobutyrate. Reaction R06978. No gene is listed for this step.
Step 5: N(gamma)-Acetyldiaminobutyrate <=> Ectoine. Reaction R06979. No gene is listed for this step.

Further reactions:
  Acetyl-CoA <=> Malonyl-CoA. ATP + Acetyl-CoA + HCO3- <=> ADP + Orthophosphate + Malonyl-CoA (R00742, EC 6.4.1.2). Catalysed by acetyl-CoA carboxylase, biotin carboxylase subunit: accC (FIP56_03195); acetyl-CoA carboxylase carboxyl transferase subunit alpha: FIP56_08595; acetyl-CoA carboxylase carboxyl transferase subunit beta: FIP56_01410; acetyl-CoA carboxylase biotin carboxyl carrier protein: FIP56_03200.
  (S)-3-Hydroxybutanoyl-CoA <=> Acetoacetyl-CoA. (S)-3-Hydroxybutanoyl-CoA + NAD+ <=> Acetoacetyl-CoA + NADH + H+ (R01975, EC 1.1.1.35). Catalysed by 3-hydroxyacyl-CoA dehydrogenase: FIP56_02670.
  Acetoacetyl-CoA <=> Acetyl-CoA. 2 Acetyl-CoA <=> CoA + Acetoacetyl-CoA (R00238, EC 2.3.1.16). Catalysed by acetyl-CoA acyltransferase: FIP56_02665.
  (R)-3-Hydroxybutanoyl-CoA <=> Crotonoyl-CoA. (R)-3-Hydroxybutanoyl-CoA <=> Crotonoyl-CoA + H2O (R03027, EC 4.2.1.55). Catalysed by 3-hydroxybutyryl-CoA dehydratase: FIP56_02820.
  Oxaloacetate + Acetyl-CoA <=> Citrate. Citrate + CoA <=> Acetyl-CoA + H2O + Oxaloacetate (R00351, EC 2.3.3.1). Catalysed by citrate synthase: FIP56_09340.
  Isocitrate <=> Oxalosuccinate. Isocitrate + NADP+ <=> Oxalosuccinate + NADPH + H+ (R01899, EC 1.1.1.42). Catalysed by isocitrate dehydrogenase: FIP56_02690.
  Oxalosuccinate <=> 2-Oxoglutarate. Oxalosuccinate <=> 2-Oxoglutarate + CO2 (R00268, EC 1.1.1.42). Catalysed by isocitrate dehydrogenase: FIP56_02690.
  2-Oxoglutarate <=> L-Glutamate. L-Glutamate + NADP+ + H2O <=> 2-Oxoglutarate + Ammonia + NADPH + H+ (R00248, EC 1.4.1.4). Catalysed by glutamate dehydrogenase (NADP+): FIP56_08695.
  5-Oxopentanoate <=> Glutarate. 5-Oxopentanoate + NAD+ + H2O <=> Glutarate + NADH + H+ (R02401, EC 1.2.1.20). Catalysed by succinate-semialdehyde dehydrogenase / glutarate-semialdehyde dehydrogenase: FIP56_00585.
  L-Lysine <=> D-Lysine (R00460, EC 5.1.1.10). Catalysed by amino-acid racemase: FIP56_08320.
  L-2-Aminoadipate 6-semialdehyde <=> L-2-Aminoadipate (R13037). Catalysed by L-aminoadipate-semialdehyde dehydrogenase: FIP56_06105.
  Glycine <=> L-Serine. 5,10-Methylenetetrahydrofolate + Glycine + H2O <=> Tetrahydrofolate + L-Serine (R00945, EC 2.1.2.1). Catalysed by glycine hydroxymethyltransferase: FIP56_03840.
  D-Glycerate <=> 2-Phospho-D-glycerate. D-Glycerate + ATP <=> 2-Phospho-D-glycerate + ADP (R08572, EC 2.7.1.165). Catalysed by glycerate 2-kinase: FIP56_03990.
  2-Phospho-D-glycerate <=> Phosphoenolpyruvate. 2-Phospho-D-glycerate <=> Phosphoenolpyruvate + H2O (R00658, EC 4.2.1.11). Catalysed by enolase 1/2/3: FIP56_03540, eno (FIP56_04960).
  3-Oxoadipyl-CoA <=> Succinyl-CoA. Succinyl-CoA + Acetyl-CoA <=> CoA + 3-Oxoadipyl-CoA (R00829, EC 2.3.1.16). Catalysed by acetyl-CoA acyltransferase: FIP56_02665.
  Acetate <=> Acetyl-CoA. ATP + Acetate + CoA <=> AMP + Diphosphate + Acetyl-CoA (R00235, EC 6.2.1.1). Catalysed by acetyl-CoA synthetase: acs (FIP56_04780).
  10-Formyltetrahydrofolate <=> 5,10-Methenyltetrahydrofolate. 5,10-Methenyltetrahydrofolate + H2O <=> 10-Formyltetrahydrofolate + H+ (R01655, EC 3.5.4.9). Catalysed by methylenetetrahydrofolate dehydrogenase (NADP+) / methenyltetrahydrofolate cyclohydrolase: folD (FIP56_02105).
  5,10-Methenyltetrahydrofolate <=> 5,10-Methylenetetrahydrofolate. 5,10-Methylenetetrahydrofolate + NADP+ <=> 5,10-Methenyltetrahydrofolate + NADPH (R01220, EC 1.5.1.5). Catalysed by methylenetetrahydrofolate dehydrogenase (NADP+) / methenyltetrahydrofolate cyclohydrolase: folD.
  L-Lysine <=> Cadaverine. L-Lysine <=> Cadaverine + CO2 (R00462, EC 4.1.1.18). Catalysed by lysine decarboxylase: ldcC (FIP56_08255).
  (2R)-3-Sulfolactate <=> 3-Sulfopyruvate. (2R)-3-Sulfolactate + NAD+ <=> 3-Sulfopyruvate + NADH + H+ (R07136, EC 1.1.1.37). Catalysed by malate dehydrogenase: mdh.
  D-Galacturonate <=> D-Tagaturonate (R01983, EC 5.3.1.12). Catalysed by glucuronate isomerase: uxaC (FIP56_05760).
  Oxaloacetate <=> Phosphoenolpyruvate. ATP + Oxaloacetate <=> ADP + Phosphoenolpyruvate + CO2 (R00341, EC 4.1.1.49). Catalysed by phosphoenolpyruvate carboxykinase (ATP): FIP56_08040.
  (Z)-But-2-ene-1,2,3-tricarboxylate <=> (2S,3R)-3-Hydroxybutane-1,2,3-tricarboxylate. (2S,3R)-3-Hydroxybutane-1,2,3-tricarboxylate <=> (Z)-But-2-ene-1,2,3-tricarboxylate + H2O (R04425, EC 4.2.1.99). Catalysed by aconitate hydratase A / 2-methylisocitrate dehydratase: acnA.
  Pyruvate <=> Phosphoenolpyruvate. ATP + Pyruvate <=> ADP + Phosphoenolpyruvate (R00200, EC 2.7.1.40). Catalysed by pyruvate kinase: pyk (FIP56_07430).
  Pyruvate <=> Acetyl-CoA. Pyruvate + CoA + NAD+ <=> Acetyl-CoA + CO2 + NADH + H+ (R00209, EC 1.2.1.104). Catalysed by pyruvate dehydrogenase E1 component: aceE (FIP56_08520); dihydrolipoyl dehydrogenase: lpdA (FIP56_08510); pyruvate dehydrogenase E2 component (dihydrolipoyllysine-residue acetyltransferase): aceF (FIP56_08515).
  Succinate semialdehyde <=> Succinate. Succinate semialdehyde + NAD+ + H2O <=> Succinate + NADH + H+ (R00713, EC 1.2.1.16). Catalysed by succinate-semialdehyde dehydrogenase / glutarate-semialdehyde dehydrogenase: FIP56_00585.
  Succinate semialdehyde <=> Succinate. Succinate semialdehyde + NADP+ + H2O <=> Succinate + NADPH + H+ (R00714, EC 1.2.1.16, 1.2.1.79). Catalysed by succinate-semialdehyde dehydrogenase / glutarate-semialdehyde dehydrogenase: FIP56_00585.
  2-Oxoglutarate <=> Succinyl-CoA. 2-Oxoglutarate + CoA + NAD+ <=> Succinyl-CoA + CO2 + NADH + H+ (R08549, EC 1.2.1.105). Catalysed by 2-oxoglutarate dehydrogenase E1 component: FIP56_09315; dihydrolipoyl dehydrogenase: lpdA; 2-oxoglutarate dehydrogenase E2 component (dihydrolipoamide succinyltransferase): odhB (FIP56_09310).
  L-Glutamate <=> 4-Aminobutanoate. L-Glutamate <=> 4-Aminobutanoate + CO2 (R00261, EC 4.1.1.15). Catalysed by glutamate decarboxylase: FIP56_09690.
  L-Glutamate <=> L-Glutamyl-tRNA(Glu). tRNA(Glu) + L-Glutamate + ATP <=> L-Glutamyl-tRNA(Glu) + Diphosphate + AMP (R05578, EC 6.1.1.17). Catalysed by glutamyl-tRNA synthetase: gltX (FIP56_01090).
  L-Glutamyl-tRNA(Glu) <=> (S)-4-Amino-5-oxopentanoate. L-Glutamyl-tRNA(Glu) + NADPH + H+ <=> (S)-4-Amino-5-oxopentanoate + tRNA(Glu) + NADP+ (R04109, EC 1.2.1.70). Catalysed by glutamyl-tRNA reductase: FIP56_08850.
  (S)-4-Amino-5-oxopentanoate <=> 5-Aminolevulinate. 5-Aminolevulinate <=> (S)-4-Amino-5-oxopentanoate (R02272, EC 5.4.3.8). Catalysed by glutamate-1-semialdehyde 2,1-aminomutase: hemL (FIP56_05465).
  5-Aminolevulinate <=> Porphobilinogen. 2 5-Aminolevulinate <=> Porphobilinogen + 2 H2O (R00036, EC 4.2.1.24). Catalysed by porphobilinogen synthase: hemB (FIP56_07965).
  Porphobilinogen <=> Hydroxymethylbilane. 4 Porphobilinogen + H2O <=> Hydroxymethylbilane + 4 Ammonia (R00084, EC 2.5.1.61). Catalysed by hydroxymethylbilane synthase: hemC (FIP56_00630).
  Hydroxymethylbilane <=> Uroporphyrinogen III. Hydroxymethylbilane <=> Uroporphyrinogen III + H2O (R03165, EC 4.2.1.75). Catalysed by uroporphyrinogen-III synthase: FIP56_07780.
  3-Phospho-D-glycerate <=> 3-Phosphonooxypyruvate. 3-Phospho-D-glycerate + NAD+ <=> 3-Phosphonooxypyruvate + NADH + H+ (R01513, EC 1.1.1.95). Catalysed by D-3-phosphoglycerate dehydrogenase / 2-oxoglutarate reductase: serA (FIP56_03915).
  D-Ribose 5-phosphate <=> 5-Phospho-alpha-D-ribose 1-diphosphate. ATP + D-Ribose 5-phosphate <=> AMP + 5-Phospho-alpha-D-ribose 1-diphosphate (R01049, EC 2.7.6.1). Catalysed by ribose-phosphate pyrophosphokinase: FIP56_04555.
  L-Serine <=> 5,10-Methylenetetrahydromethanopterin. L-Serine + 5,6,7,8-Tetrahydromethanopterin <=> 5,10-Methylenetetrahydromethanopterin + Glycine + H2O (R09099, EC 2.1.2.1). Catalysed by glycine hydroxymethyltransferase: FIP56_03840.
  2-Phospho-D-glycerate <=> 3-Phospho-D-glycerate (R01518, EC 5.4.2.12). Catalysed by 2,3-bisphosphoglycerate-independent phosphoglycerate mutase: FIP56_07215.
  alpha-D-Glucose 6-phosphate <=> beta-D-Fructose 6-phosphate (R02740, EC 5.3.1.9). Catalysed by glucose-6-phosphate isomerase: FIP56_05880.
  S-(Hydroxymethyl)glutathione <=> S-Formylglutathione. S-(Hydroxymethyl)glutathione + NAD+ <=> S-Formylglutathione + NADH + H+ (R06983, EC 1.1.1.284). Catalysed by S-(hydroxymethyl)glutathione dehydrogenase / alcohol dehydrogenase: FIP56_02070.
  L-Aspartate 4-semialdehyde <=> (2S,4S)-4-Hydroxy-2,3,4,5-tetrahydrodipicolinate. L-Aspartate 4-semialdehyde + Pyruvate <=> (2S,4S)-4-Hydroxy-2,3,4,5-tetrahydrodipicolinate + H2O (R10147, EC 4.3.3.7). Catalysed by 4-hydroxy-tetrahydrodipicolinate synthase: FIP56_01565, dapA (FIP56_03115).
  L-2,4-Diaminobutanoate <=> 1,3-Diaminopropane. L-2,4-Diaminobutanoate <=> 1,3-Diaminopropane + CO2 (R07650, EC 4.1.1.86). Catalysed by L-2,4-diaminobutyrate decarboxylase: FIP56_09565.
  3-Hydroxypimeloyl-CoA <=> 3-Oxopimeloyl-CoA. 3-Hydroxypimeloyl-CoA + NAD+ <=> 3-Oxopimeloyl-CoA + NADH + H+ (R05305, EC 1.1.1.35). Catalysed by 3-hydroxyacyl-CoA dehydrogenase: FIP56_02670.
  3-Oxopimeloyl-CoA <=> Glutaryl-CoA. 3-Oxopimeloyl-CoA + CoA <=> Glutaryl-CoA + Acetyl-CoA (R05586, EC 2.3.1.16). Catalysed by acetyl-CoA acyltransferase: FIP56_02665.
  Ammonia <=> L-Glutamine. ATP + L-Glutamate + Ammonia <=> ADP + Orthophosphate + L-Glutamine (R00253, EC 6.3.1.2). Catalysed by glutamine synthetase: FIP56_00825.
  D-Glucose 1-phosphate <=> UDP-glucose. UTP + D-Glucose 1-phosphate <=> Diphosphate + UDP-glucose (R00289, EC 2.7.7.9). Catalysed by UTP--glucose-1-phosphate uridylyltransferase: galU (FIP56_04775).
  O-Phospho-L-serine <=> L-Serine. O-Phospho-L-serine + H2O <=> L-Serine + Orthophosphate (R00582, EC 3.1.3.3). Catalysed by phosphoserine phosphatase: FIP56_04045.
  Ethanol <=> Acetaldehyde. Ethanol + NAD+ <=> Acetaldehyde + NADH + H+ (R00754, EC 1.1.1.1). Catalysed by S-(hydroxymethyl)glutathione dehydrogenase / alcohol dehydrogenase: FIP56_02070.
  D-Fructose 1-phosphate <=> Glycerone phosphate. D-Fructose 1-phosphate <=> Glycerone phosphate + D-Glyceraldehyde (R02568, EC 4.1.2.13). Catalysed by fructose-bisphosphate aldolase, class II: FIP56_07425.
  alpha-D-Glucose <=> beta-D-Glucose (R01602, EC 5.1.3.3). Catalysed by aldose 1-epimerase: FIP56_04950.
  beta-D-Glucose <=> beta-D-Glucose 6-phosphate. ATP + beta-D-Glucose <=> ADP + beta-D-Glucose 6-phosphate (R01600, EC 2.7.1.2). Catalysed by glucokinase: glk (FIP56_02355); glucokinase: FIP56_03250, FIP56_03520, FIP56_03525.
  alpha-D-Glucose <=> alpha-D-Glucose 6-phosphate. ATP + alpha-D-Glucose <=> ADP + alpha-D-Glucose 6-phosphate (R01786, EC 2.7.1.2). Catalysed by glucokinase: glk; glucokinase: FIP56_03250, FIP56_03520, FIP56_03525.
  D-Glucose 1-phosphate <=> alpha-D-Glucose 6-phosphate (R00959, EC 5.4.2.2). Catalysed by phosphoglucomutase: FIP56_08185.
  D-Glucuronate <=> D-Fructuronate (R01482, EC 5.3.1.12). Catalysed by glucuronate isomerase: uxaC.
  L-Homoserine <=> O-Phospho-L-homoserine. ATP + L-Homoserine <=> ADP + O-Phospho-L-homoserine (R01771, EC 2.7.1.39). Catalysed by homoserine kinase: FIP56_08115.
  O-Phospho-L-homoserine <=> L-Threonine. O-Phospho-L-homoserine + H2O <=> L-Threonine + Orthophosphate (R01466, EC 4.2.3.1). Catalysed by threonine synthase: thrC (FIP56_04365), thrC (FIP56_08110).
  L-Threonine <=> Glycine. L-Threonine <=> Glycine + Acetaldehyde (R00751, EC 4.1.2.48). Catalysed by threonine aldolase: FIP56_06865.
  L-Homoserine <=> L-Aspartate 4-semialdehyde. L-Homoserine + NAD+ <=> L-Aspartate 4-semialdehyde + NADH + H+ (R01773, EC 1.1.1.3). Catalysed by bifunctional aspartokinase / homoserine dehydrogenase 1: thrA.
  L-Homoserine <=> L-Aspartate 4-semialdehyde. L-Homoserine + NADP+ <=> L-Aspartate 4-semialdehyde + NADPH + H+ (R01775, EC 1.1.1.3). Catalysed by bifunctional aspartokinase / homoserine dehydrogenase 1: thrA.
  L-Homoserine <=> O-Succinyl-L-homoserine. Succinyl-CoA + L-Homoserine <=> CoA + O-Succinyl-L-homoserine (R01777, EC 2.3.1.46). Catalysed by homoserine O-succinyltransferase/O-acetyltransferase: FIP56_08210.
  D-Mannonate <=> D-Fructuronate. D-Mannonate + NAD+ <=> D-Fructuronate + NADH + H+ (R02454, EC 1.1.1.57). Catalysed by fructuronate reductase: FIP56_05740.
  LL-2,6-Diaminoheptanedioate <=> meso-2,6-Diaminoheptanedioate (R02735, EC 5.1.1.7). Catalysed by diaminopimelate epimerase: dapF (FIP56_07690).
  meso-2,6-Diaminoheptanedioate <=> L-Lysine. meso-2,6-Diaminoheptanedioate <=> L-Lysine + CO2 (R00451, EC 4.1.1.20). Catalysed by diaminopimelate decarboxylase: FIP56_01575, lysA (FIP56_08685).
  7-Methyl-3-oxo-6-octenoyl-CoA <=> 5-Methylhex-4-enoyl-CoA + Acetyl-CoA. 7-Methyl-3-oxo-6-octenoyl-CoA + CoA <=> 5-Methylhex-4-enoyl-CoA + Acetyl-CoA (R08091, EC 2.3.1.16). Catalysed by acetyl-CoA acyltransferase: FIP56_02665.
  5-Methyl-3-oxo-4-hexenoyl-CoA <=> 3-Methylcrotonyl-CoA. 5-Methyl-3-oxo-4-hexenoyl-CoA + CoA <=> 3-Methylcrotonyl-CoA + Acetyl-CoA (R08095, EC 2.3.1.16). Catalysed by acetyl-CoA acyltransferase: FIP56_02665.
  O-Phospho-L-serine <=> 3-Phosphonooxypyruvate. O-Phospho-L-serine + 2-Oxoglutarate <=> 3-Phosphonooxypyruvate + L-Glutamate (R04173, EC 2.6.1.52). Catalysed by phosphoserine aminotransferase: serC (FIP56_06075).
  2,3,4,5-Tetrahydrodipicolinate <=> (2S,4S)-4-Hydroxy-2,3,4,5-tetrahydrodipicolinate. 2,3,4,5-Tetrahydrodipicolinate + NAD+ + H2O <=> (2S,4S)-4-Hydroxy-2,3,4,5-tetrahydrodipicolinate + NADH + H+ (R04198, EC 1.17.1.8). Catalysed by 4-hydroxy-tetrahydrodipicolinate reductase: FIP56_01560.
  2,3,4,5-Tetrahydrodipicolinate <=> (2S,4S)-4-Hydroxy-2,3,4,5-tetrahydrodipicolinate. 2,3,4,5-Tetrahydrodipicolinate + NADP+ + H2O <=> (2S,4S)-4-Hydroxy-2,3,4,5-tetrahydrodipicolinate + NADPH + H+ (R04199, EC 1.17.1.8). Catalysed by 4-hydroxy-tetrahydrodipicolinate reductase: FIP56_01560.
  2,3,4,5-Tetrahydrodipicolinate <=> N-Succinyl-2-L-amino-6-oxoheptanedioate. Succinyl-CoA + 2,3,4,5-Tetrahydrodipicolinate + H2O <=> CoA + N-Succinyl-2-L-amino-6-oxoheptanedioate (R04365, EC 2.3.1.117). Catalysed by 2,3,4,5-tetrahydropyridine-2,6-dicarboxylate N-succinyltransferase: FIP56_01570.
  trans-3-Chloro-2-propene-1-ol <=> trans-3-Chloroallyl aldehyde. trans-3-Chloro-2-propene-1-ol + NAD+ <=> trans-3-Chloroallyl aldehyde + NADH + H+ (R05233, EC 1.1.1.1). Catalysed by S-(hydroxymethyl)glutathione dehydrogenase / alcohol dehydrogenase: FIP56_02070.
  cis-3-Chloro-2-propene-1-ol <=> cis-3-Chloroallyl aldehyde. cis-3-Chloro-2-propene-1-ol + NAD+ <=> cis-3-Chloroallyl aldehyde + NADH + H+ (R05234, EC 1.1.1.1). Catalysed by S-(hydroxymethyl)glutathione dehydrogenase / alcohol dehydrogenase: FIP56_02070.
  Benzoylacetyl-CoA <=> Benzoyl-CoA. Benzoylacetyl-CoA + CoA <=> Benzoyl-CoA + Acetyl-CoA (R05506, EC 2.3.1.16). Catalysed by acetyl-CoA acyltransferase: FIP56_02665.
  D-Mannonate <=> 2-Dehydro-3-deoxy-D-gluconate. D-Mannonate <=> 2-Dehydro-3-deoxy-D-gluconate + H2O (R05606, EC 4.2.1.8). Catalysed by mannonate dehydratase: uxuA (FIP56_05745).
  1-Hydroxymethylnaphthalene <=> 1-Naphthaldehyde. 1-Hydroxymethylnaphthalene + NAD+ <=> 1-Naphthaldehyde + NADH + H+ (R06917, EC 1.1.1.1). Catalysed by S-(hydroxymethyl)glutathione dehydrogenase / alcohol dehydrogenase: FIP56_02070.
  (2-Naphthyl)methanol <=> 2-Naphthaldehyde. (2-Naphthyl)methanol + NAD+ <=> 2-Naphthaldehyde + NADH + H+ (R06927, EC 1.1.1.1). Catalysed by S-(hydroxymethyl)glutathione dehydrogenase / alcohol dehydrogenase: FIP56_02070.
  Trinitrotoluene <=> 4-Hydroxylamino-2,6-dinitrotoluene. Trinitrotoluene + 2 NADPH + 2 H+ <=> 4-Hydroxylamino-2,6-dinitrotoluene + 2 NADP+ + H2O (R08014, EC 1.-.-.-). Catalysed by nitroreductase / dihydropteridine reductase: nfsB (FIP56_01060).
  Trinitrotoluene <=> 4-Hydroxylamino-2,6-dinitrotoluene. Trinitrotoluene + 2 NADH + 2 H+ <=> 4-Hydroxylamino-2,6-dinitrotoluene + 2 NAD+ + H2O (R08017, EC 1.-.-.-). Catalysed by nitroreductase / dihydropteridine reductase: nfsB.
  Trinitrotoluene <=> 2-Hydroxylamino-4,6-dinitrotoluene. Trinitrotoluene + 2 NADH + 2 H+ <=> 2-Hydroxylamino-4,6-dinitrotoluene + 2 NAD+ + H2O (R08042, EC 1.-.-.-). Catalysed by nitroreductase / dihydropteridine reductase: nfsB.
  3,24-Dioxocholest-4-en-26-oyl-CoA <=> 3-Oxochol-4-en-24-oyl-CoA. 3,24-Dioxocholest-4-en-26-oyl-CoA + CoA <=> 3-Oxochol-4-en-24-oyl-CoA + Propanoyl-CoA (R13467, EC 2.3.1.16). Catalysed by acetyl-CoA acyltransferase: FIP56_02665.
  3,22-Dioxochol-4-en-24-oyl-CoA <=> 3-Oxopregnene-20-carboxyl-CoA. 3,22-Dioxochol-4-en-24-oyl-CoA + CoA <=> 3-Oxopregnene-20-carboxyl-CoA + Acetyl-CoA (R13471, EC 2.3.1.16). Catalysed by acetyl-CoA acyltransferase: FIP56_02665.
  3-[(3aS,4S,5R,7aS)-5-Hydroxy-7a-methyl-1-oxooctahydro-1H-inden-4-yl]-3-oxopropanoyl-CoA <=> (3aS,4S,5R,7aS)-5-Hydroxy-7a-methyl-1-oxooctahydro-1H-indene-4-carboxyl-CoA + Acetyl-CoA. 3-[(3aS,4S,5R,7aS)-5-Hydroxy-7a-methyl-1-oxooctahydro-1H-inden-4-yl]-3-oxopropanoyl-CoA + CoA <=> (3aS,4S,5R,7aS)-5-Hydroxy-7a-methyl-1-oxooctahydro-1H-indene-4-carboxyl-CoA + Acetyl-CoA (R13479, EC 2.3.1.16). Catalysed by acetyl-CoA acyltransferase: FIP56_02665.
  9-Carboxy-6-methyl-3,7-dioxononanoyl-CoA <=> 7-Carboxy-4-methyl-5-oxoheptanoyl-CoA. 9-Carboxy-6-methyl-3,7-dioxononanoyl-CoA + CoA <=> 7-Carboxy-4-methyl-5-oxoheptanoyl-CoA + Acetyl-CoA (R13483, EC 2.3.1.16). Catalysed by acetyl-CoA acyltransferase: FIP56_02665.

Modules complete in this genome:
  Pentose phosphate pathway, non-oxidative phase, fructose-6P => ribose-5P (M00007)
  Phosphate acetyltransferase-acetate kinase pathway, acetyl-CoA => acetate (M00579)
  CAM (Crassulacean acid metabolism), dark (M00168)
